A KEGG organism pathway
Organism: Rickettsia bellii OSU 85-389 (Prokaryotes > Bacteria > Alphaproteobacteria > Rickettsia)
Derived from the reference map by orthology, which does not show that the pathway is active here.

[Reaction sequence 1 (genes listed for only part of it)]
1. D-Ribulose 5-phosphate => D-Arabinose 5-phosphate. D-Arabinose 5-phosphate <=> D-Ribulose 5-phosphate (R01530, EC 5.3.1.13). Catalysed by arabinose-5-phosphate isomerase: A1I_04985.
2. D-Arabinose 5-phosphate => 3-Deoxy-D-manno-octulosonate 8-phosphate. 3-Deoxy-D-manno-octulosonate 8-phosphate + Orthophosphate <=> Phosphoenolpyruvate + D-Arabinose 5-phosphate + H2O (R03254, EC 2.5.1.55). Catalysed by 2-dehydro-3-deoxyphosphooctonate aldolase (KDO 8-P synthase): A1I_00825.
3. 3-Deoxy-D-manno-octulosonate 8-phosphate => 3-Deoxy-D-manno-octulosonate. Reaction R03350. No gene is listed for this step.
4. 3-Deoxy-D-manno-octulosonate => CMP-3-deoxy-D-manno-octulosonate. CTP + 3-Deoxy-D-manno-octulosonate <=> Diphosphate + CMP-3-deoxy-D-manno-octulosonate (R03351, EC 2.7.7.38). Catalysed by 3-deoxy-manno-octulosonate cytidylyltransferase (CMP-KDO synthetase): A1I_03715.

[Reaction sequence 2 (genes listed for only part of it)]
1. D-Mannose => D-Mannose 6-phosphate. Reaction R01326. No gene is listed for this step.
2. D-Mannose 6-phosphate <=> D-Mannose 1-phosphate (R01818, EC 5.4.2.8). Catalysed by phosphomannomutase: A1I_05005.
3. D-Mannose 1-phosphate => GDP-mannose. GTP + D-Mannose 1-phosphate <=> Diphosphate + GDP-mannose (R00885, EC 2.7.7.13). Catalysed by mannose-1-phosphate guanylyltransferase: A1I_06715.

[Further reactions]
N-Acetyl-alpha-D-glucosamine 1-phosphate => UDP-N-acetyl-alpha-D-glucosamine. UTP + N-Acetyl-alpha-D-glucosamine 1-phosphate <=> Diphosphate + UDP-N-acetyl-alpha-D-glucosamine (R00416, EC 2.7.7.23). Catalysed by UDP-N-acetylglucosamine pyrophosphorylase: A1I_03235.
UDP-N-acetyl-alpha-D-glucosamine => UDP-N-acetyl-3-(1-carboxyvinyl)-D-glucosamine. Phosphoenolpyruvate + UDP-N-acetyl-alpha-D-glucosamine <=> UDP-N-acetyl-3-(1-carboxyvinyl)-D-glucosamine + Orthophosphate (R00660, EC 2.5.1.7). Catalysed by UDP-N-acetylglucosamine 1-carboxyvinyltransferase: A1I_03685.
UDP-N-acetyl-3-(1-carboxyvinyl)-D-glucosamine => UDP-N-acetylmuramate. UDP-N-acetylmuramate + NAD+ <=> UDP-N-acetyl-3-(1-carboxyvinyl)-D-glucosamine + NADH + H+ (R03191, EC 1.3.1.98). Catalysed by UDP-N-acetylmuramate dehydrogenase: murB (A1I_03845).
UDP-N-acetyl-3-(1-carboxyvinyl)-D-glucosamine => UDP-N-acetylmuramate. UDP-N-acetylmuramate + NADP+ <=> UDP-N-acetyl-3-(1-carboxyvinyl)-D-glucosamine + NADPH + H+ (R03192, EC 1.3.1.98). Catalysed by UDP-N-acetylmuramate dehydrogenase: murB.
dTDP-4-dehydro-beta-L-rhamnose => dTDP-L-rhamnose. dTDP-L-rhamnose + NADP+ <=> dTDP-4-dehydro-beta-L-rhamnose + NADPH + H+ (R02777, EC 1.1.1.133). Catalysed by dTDP-4-dehydrorhamnose reductase: A1I_04645.
UDP-2-acetamido-2,6-dideoxy-beta-L-talose <=> UDP-N-acetyl-beta-L-fucosamine (R10676, EC 5.1.3.28). Catalysed by UDP-N-acetyl-L-fucosamine synthase: A1I_04635.
UDP-glucose => UDP-glucuronate. UDP-glucose + H2O + 2 NAD+ <=> UDP-glucuronate + 2 NADH + 2 H+ (R00286, EC 1.1.1.22). Catalysed by UDPglucose 6-dehydrogenase: A1I_07570.
UDP-glucose <=> UDP-alpha-D-galactose (R00291, EC 5.1.3.2). Catalysed by UDP-glucose 4-epimerase: A1I_04640.

This pathway is Biosynthesis of nucleotide sugars - Rickettsia bellii OSU 85-389.
KEGG pathway rbo01250
Class: Pathway map
